Generated from BioCyc Pathway/Genome Database (SystemsBioinformatics/pub-data): heme b biosynthesis II (anaerobic)
Organism: Pseudomonas putida KT2440
3 reactions and 3 genes.
The model file names no subsystems; reactions are grouped by the subsystem or pathway that their identifiers have in BiGG, VMH, KEGG or MetaCyc, so a group may be only a fragment of its pathway.

1. Protoporphyrin ferro-lyase (PROTOHEMEFERROCHELAT-RXN), EC 4.99.1.1
   ferroheme b + 2 H+ <=> protoporphyrin IX + Fe2+  (CCO-CYTOSOL)
   Genes: PP_0744
   Note: BIOCYC: PROTOHEMEFERROCHELAT-RXN

2. Uroporphyrinogen-III carboxy-lyase (UROGENDECARBOX-RXN), EC 4.1.1.37
   uroporphyrinogen-III + 4 H+ <=> coproporphyrinogen III + 4 CO2  (CCO-CYTOSOL)
   Genes: PP_5074
   Note: BIOCYC: UROGENDECARBOX-RXN

3. coproporphyrinogen-III:S-adenosyl-L-methionine (HEMN-RXN), EC 1.3.98.3
   coproporphyrinogen III + 2 S-adenosyl-L-methionine <=> protoporphyrinogen IX + 2 5'-deoxyadenosine + 2 CO2 + 2 L-methionine  (CCO-CYTOSOL)
   Genes: PP_4264
   Note: BIOCYC: HEMN-RXN